Cysteine and methionine metabolism in an organism or community that the file does not name
Subsystem of target_model_Cluster09_nrps_t1pks (kaist-sbml/gem), a genome-scale metabolic model of an organism or community that the file does not name. It holds 9 reactions and 7 genes.

- 5-Methylthio-5-deoxy-D-ribose 1-phosphate + ADP + H+ ⇌ ATP + 5-Methylthio-D-ribose in the cytoplasm. ATP:S5-methyl-5-thio-D-ribose 1-phosphotransferase, encoded by SAP1_RS34320.
- Formate + 3-(Methylthio)propanoate + carbon monoxide(1+) + H+ ⇌ O2 + 1,2-Dihydroxy-5-(methylthio)pent-1-en-3-one in the cytoplasm. 1,2-dihydroxy-5-(methylthio)pent-1-en-3-one:oxygen oxidoreductase (formate- and CO-forming), encoded by SAP1_RS34315.
- 4-methylthio-2-oxobutanoate + H+ + Formate ⇌ 1,2-Dihydroxy-5-(methylthio)pent-1-en-3-one + O2 in the cytoplasm. 1,2-dihydroxy-5-(methylthio)pent-1-en-3-one:oxygen oxidoreductase (formate-forming), encoded by SAP1_RS34315.
- 1,2-Dihydroxy-5-(methylthio)pent-1-en-3-one + Phosphate ⇌ 2-Hydroxy-3-keto-5-methylthiopentenyl-1-phosphate + H2O in the cytoplasm. 2-hydroxy-5-(methylthio)-3-oxopent-1-enyl phosphate phosphohydrolase, encoded by SAP1_RS34310.
- 5-(methylsulfanyl)-2,3-dioxopentyl phosphate(2-) ⇌ 2-Hydroxy-3-keto-5-methylthiopentenyl-1-phosphate in the cytoplasm. 2,3-diketo-5-methylthiopentyl-1-phosphate keto---enol-isomerase, encoded by SAP1_RS34310.
- 5-(methylsulfanyl)-2,3-dioxopentyl phosphate(2-) + H2O ⇌ 1,2-Dihydroxy-5-(methylthio)pent-1-en-3-one + Phosphate in the cytoplasm. 5-(methylthio)-2,3-dioxopentyl-phosphate phosphohydrolase (isomerizing), encoded by SAP1_RS34310.
- a DNA 5-methylcytosine + H+ + S-Adenosyl-L-homocysteine ⇌ DNA + S-Adenosyl-L-methionine in the cytoplasm. S-adenosyl-L-methionine:DNA (cytosine-5-)-methyltransferase, encoded by SAP1_RS28650.
- 3-sulfino-L-alanine + H+ ⇌ L-Cysteine + O2 in the cytoplasm. L-Cysteine:oxygen oxidoreductase, encoded by SAP1_RS13015 or SAP1_RS26070.
- 5-(methylsulfanyl)-2,3-dioxopentyl phosphate(2-) + H2O ⇌ 5-Methylthio-5-deoxy-D-ribulose 1-phosphate in the cytoplasm. S-methyl-5-thio-D-ribulose-1-phosphate hydro-lyase, encoded by SAP1_RS34305.